AGORA2 Enterococcus faecium EnGen0318: Aminosugar metabolism
Organism: Enterococcus faecium EnGen0318
15 reactions and 20 genes.

- N-acetyl-D-glucosamine + ATP → N-acetyl-D-glucosamine 6-phosphate(2-) + ADP + H+ in the cytosol. N-Acetylglucosamine Kinase (EC 2.7.1.59), no gene assigned. Rhea 17420; KEGG R01201; MetaNetX MNXR95249.
- N-acetyl-D-glucosamine 6-phosphate(2-) ⇌ N-Acetyl-D-glucosamine 1-phosphate in the cytosol. Phosphoacetylglucosamine Mutase (EC 5.4.2.3), encoded by deoB [WP_002289199.1] or UKI_RS04235. MetaNetX MNXR95250.
- N-Acetyl-D-glucosamine 1-phosphate + H+ + UTP → Diphosphate + UDP-N-acetyl-alpha-D-glucosamine(2-) in the cytosol. UDP-N-Acetylglucosamine Diphosphorylase (EC 2.7.7.23), encoded by 1158648.3.1225_5_4.peg. MetaNetX MNXR105033.
- UDP-N-acetyl-alpha-D-glucosamine(2-) ⇌ UDP-N-acetyl-D-mannosamine in the cytosol. UDP-N-acetylglucosamine 2-epimerase (EC 5.1.3.14), no gene assigned. MetaNetX MNXR55976.
- UDP-N-acetyl-D-mannosamine + Undecaprenyl diphospho N-acetyl-glucosamine ⇌ N-Acetyl-beta-D-mannosaminyl-1,4-N-acetyl-D- glucosaminyldiphosphoundecaprenol + H+ + UDP in the cytosol. beta-1,4-N-acetylmannosaminyltransferase (EC 2.4.1.187), no gene assigned. MetaNetX MNXR71097.
- UDP-N-acetyl-alpha-D-glucosamine(2-) ⇌ UDP-N-acetyl-D-galactosamine(2-) in the cytosol. UDP-N-Acetylglucosamine 4-Epimerase (EC 5.1.3.7), encoded by UKI_RS15520 or UKI_RS11720 or WP_002289187.1. MetaNetX MNXR55978.
- Phosphoenolpyruvate + UDP-N-acetyl-alpha-D-glucosamine(2-) ⇌ phosphate + UDP-N-acetyl-3-O-(1-carboxyvinyl)-D-glucosamine in the cytosol. UDP-N-acetylglucosamine 1-carboxyvinyltransferase (EC 2.5.1.7), encoded by UKI_RS05670 or WP_002289003.1 or E6A31_RS03120 [WP_002294056.1] or UKI_RS10815. MetaNetX MNXR55980.
- N-acetyl-D-glucosamine 6-phosphate(2-) + H2O → Acetate + D-Glucosamine 6-phosphate in the cytosol. N-Acetylglucosamine-6-Phosphate Deacetylase (EC 3.5.1.25), encoded by UKI_RS18030 or nagA [WP_002289803.1]. Rhea 22939; KEGG R02059; MetaNetX MNXR95528.
- D-Glucosamine 6-phosphate + H2O → D-Fructose 6-phosphate + Ammonium in the cytosol. Glucosamine-6-Phosphate Deaminase (EC 3.5.99.6), encoded by nagB [WP_002287787.1] or UKI_RS08675. Rhea 12175; KEGG R00765; MetaNetX MNXR99905.
- D-Fructose 6-phosphate + L-glutamine → D-Glucosamine 6-phosphate + L-glutamate in the cytosol. Glutamine-Fructose-6-Phosphate Transaminase (EC 2.6.1.16), encoded by 1158648.3.1783.peg. MetaNetX MNXR100107.
- N-acetyl-D-mannosamine 6-phosphate(2-) ⇌ N-acetyl-D-glucosamine 6-phosphate(2-) in the cytosol. N-acetylmannosamine 6-phosphate epimerase (EC 5.1.3.9), encoded by UKI_RS16665 or UKI_RS06870. MetaNetX MNXR81674.
- N-acetyl-D-mannosamine + H2O + Phosphoenolpyruvate → N-acetylneuraminate + phosphate in the cytosol. N-acetylneuraminate synthase (EC 2.5.1.56, 4.1.3.19), encoded by metK [WP_002289731.1]. MetaNetX MNXR26433.
- N-acetyl-D-mannosamine + ATP → N-acetyl-D-mannosamine 6-phosphate(2-) + ADP + H+ in the cytosol. N-Acetyl-D-Mannosamine Kinase (EC 2.7.1.60), encoded by UKI_RS05650 or WP_002296582.1. Rhea 25256; KEGG R02705; MetaNetX MNXR95805.
- N-acetyl-D-mannosamine 6-phosphate(2-) + H2O + Phosphoenolpyruvate → N-Acetylneuraminate 9-phosphate + phosphate in the cytosol. N-Acetylneuraminate 9-Phosphate Pyruvate-Lyase (Pyruvate-Phosphorylating) (EC 2.5.1.57), encoded by metK [WP_002289731.1]. MetaNetX MNXR95288.
- UDP-glucosamine ⇌ UDP-galactosamine in the cytosol. UDPglucosamine 4-epimerase, encoded by UKI_RS15520 or WP_002289187.1 or UKI_RS11720.

Genes: deoB, UKI_RS04235, metK, UKI_RS18030, nagA, UKI_RS16665, UKI_RS06870, UKI_RS05650, WP_002296582.1, UKI_RS15520, WP_002289187.1, UKI_RS11720, nagB, UKI_RS08675, 1158648.3.1783.peg, UKI_RS05670, WP_002289003.1, E6A31_RS03120, UKI_RS10815, 1158648.3.1225_5_4.peg